Cardiolipin Biosynthesis CL(10:0/14:1(11Z)/18:1(11Z)/22:1(11Z)) (PW004397)

Organism: Saccharomyces cerevisiae S288C
Source: YMDB

Proteins:
Probable 1-acyl-sn-glycerol-3-phosphate acyltransferase (SLC1, YDL052C, P33333); Glycerol-3-phosphate O-acyltransferase 1 (GPT1, YBL011W, P32784); Glycerol-3-phosphate O-acyltransferase 2 (GPT2, YKR067W, P36148); Lysophospholipid acyltransferase (ALE1, YOR175C, Q08548); CDP-diacylglycerol--glycerol-3-phosphate 3-phosphatidyltransferase (PGS1, YCL004W, P25578); Phosphatidate cytidylyltransferase (CDS1, YBR029C, P38221); Cardiolipin synthase (CRD1, YDL142C, Q07560); Lipase 5 (TGL5, YOR081C, Q12043); Lipase 4 (TGL4, YKR089C, P36165); Phosphatidylglycerophosphatase GEP4, mitochondrial (GEP4, YHR100C, P38812); Taz1p (N1NWI7); Cld1p (N1P9W4); Mitochondrial distribution and morphology protein 35 (MDM35, YKL053C-A, O60200); Mitochondrial distribution and morphology protein 10 (MDM10, YAL010C, P18409); Maintenance of mitochondrial morphology protein 1 (MMM1, YLL006W, P41800); Mitochondrial distribution and morphology protein 34 (MDM34, YGL219C, P53083); Phosphatidate cytidylyltransferase, mitochondrial (TAM41, YGR046W, P53230); Protein UPS1, mitochondrial (UPS1, YLR193C, Q05776); Lysophosphatidic acid:oleoyl-CoA acyltransferase 1 (LOA1, YPR139C, Q06508); Mitochondrial distribution and morphology protein 12 (MDM12, YOL009C, Q92328)

Metabolites:
Coenzyme A; Glycerol 3-phosphate; Pyrophosphate; LPA(16:0/0:0); Cytidine triphosphate; Palmityl-CoA; Dihydroxyacetone phosphate; Cytidine monophosphate; NADPH; NADP; hexadec-2-enoyl-CoA; palmitoyl-CoA; hydron; water; phosphate; PA(16:0/16:1(9Z)); CL(10:0/14:1(11Z)/18:1(11Z)/22:1(11Z)); 1-MLCL(0:0/16:0/16:0/16:0); 2-MLCL(16:0/16:0/16:0/0:0); CDP-DG(10:0/14:1(11Z)); CDP-DG(16:0/16:0); PA(10:0/14:1(11Z)); PGP(16:0/16:0); PG(16:0/16:0); Glycerone phosphate

Reactions of these enzymes among the pathway's metabolites:
1. CDP-DG(16:0/16:0) + Glycerol 3-phosphate => PGP(16:0/16:0) + hydron + Cytidine monophosphate; enzyme: CDP-diacylglycerol--glycerol-3-phosphate 3-phosphatidyltransferase (PGS1)
2. PGP(16:0/16:0) + water => phosphate + PG(16:0/16:0); enzyme: Phosphatidylglycerophosphatase GEP4, mitochondrial (GEP4)
3. PG(16:0/16:0) + CDP-DG(16:0/16:0) => Cytidine monophosphate + Hydrogen Ion + CL(10:0/14:1(11Z)/18:1(11Z)/22:1(11Z)); enzyme: Cardiolipin synthase (CRD1)
4. CL(10:0/14:1(11Z)/18:1(11Z)/22:1(11Z)) => 1-MLCL(0:0/16:0/16:0/16:0); enzyme: Cld1p (N1P9W4)
5. PA(10:0/14:1(11Z)) + Hydrogen Ion + Cytidine triphosphate => Pyrophosphate + CDP-DG(10:0/14:1(11Z)); enzyme: Phosphatidate cytidylyltransferase (CDS1), Phosphatidate cytidylyltransferase, mitochondrial (TAM41)
6. CDP-DG(10:0/14:1(11Z)) + Glycerol 3-phosphate => PGP(16:0/16:0) + Hydrogen Ion + Cytidine monophosphate; enzyme: CDP-diacylglycerol--glycerol-3-phosphate 3-phosphatidyltransferase (PGS1)
7. 2-MLCL(16:0/16:0/16:0/0:0) => CL(10:0/14:1(11Z)/18:1(11Z)/22:1(11Z)); enzyme: Taz1p (N1NWI7)